# Base excision repair - Listeria monocytogenes SLCC7179 (serotype 3a)
KEGG pathway lmos03410
Organism: Listeria monocytogenes SLCC7179 (serotype 3a) (Prokaryotes > Bacteria > Bacilli > Listeria)
Projected from a reference pathway through KEGG orthologs, so not all of it need apply to this organism.
Class: Genetic Information Processing > Replication and repair

## Genes
  nth (LMOSLCC7179_1866): endonuclease III [K10773; EC 3.2.2.-, 4.2.99.18]
  ung-1 (LMOSLCC7179_0378): uracil-DNA glycosylase [K03648; EC 3.2.2.27]
  ung-2 (LMOSLCC7179_1194): uracil-DNA glycosylase [K03648; EC 3.2.2.27]
  mutY (LMOSLCC7179_1663): A/G-specific adenine glycosylase [K03575; EC 3.2.2.31]
  LMOSLCC7179_0908: putative 3-methyladenine DNA glycosylase [K03652; EC 3.2.2.21]
  mutM (LMOSLCC7179_1538): formamidopyrimidine-DNA glycosylase [K10563; EC 3.2.2.23, 4.2.99.18]
  tag (LMOSLCC7179_1613): DNA-3-methyladenine glycosylase I [K01246; EC 3.2.2.20]
  exoA (LMOSLCC7179_1754): exodeoxyribonuclease [K01142; EC 3.1.11.2]
  nfo (LMOSLCC7179_1421): apurinic endonuclease IV [K01151; EC 3.1.21.2]
  polA (LMOSLCC7179_1539): DNA polymerase I [K02335; EC 2.7.7.7]
  recJ (LMOSLCC7179_1498): single-stranded-DNA-specific exonuclease [K07462; EC 3.1.-.-]
  ligA (LMOSLCC7179_1730): DNA ligase, NAD-dependent [K01972; EC 6.5.1.2]
